The Consensus Genome-Scale Metabolic Model of Yeast (hongzhonglu/digital_cell_course): Glycerolipid metabolism
Organism: Saccharomyces cerevisiae S288C
70 reactions and 22 genes.

- D-glyceraldehyde + H+ + NADPH => glycerol + NADP(+) in the cytoplasm. alcohol dehydrogenase (glycerol, NADP) (EC 1.1.1.-, 1.1.1.21), encoded by YPR1 or GRE3. PMID 12210903.
- ATP + glycerone => ADP + dihydroxyacetone phosphate + H+ in the cytoplasm. dihydroxyacetone kinase (EC 2.7.1.28, 2.7.1.29), encoded by DAK2 or DAK1.
- glycerol 3-phosphate + H2O => glycerol + phosphate in the cytoplasm. glycerol-3-phosphatase (EC 3.1.3.21), encoded by GPP2 or GPP1.
- 2 H+ + palmitoyl-CoA + glycerol 3-phosphate => CoA + 1-acyl-sn-glycerol 3-phosphate (16:0) in the endoplasmic reticulum membrane. glycerol-3-phosphate acyltransferase (16:0), ER membrane (EC 2.3.1.15, 2.3.1.42), encoded by SCT1 or GPT2. PMID 22345606. model.S(1281,1000) curated (PR #222)
- palmitoleoyl-CoA(4-) + 1-acyl-sn-glycerol 3-phosphate (16:0) => CoA + phosphatidate (1-16:0, 2-16:1) in the endoplasmic reticulum membrane. 1-acyl-sn-glycerol-3-phosphate acyltransferase (1-16:0, 2-16:1), ER membrane (EC 2.3.1.23, 2.3.1.51), encoded by ALE1. PMID 22345606.
- oleoyl-CoA + 1-acyl-sn-glycerol 3-phosphate (16:0) => CoA + phosphatidate (1-16:0, 2-18:1) in the endoplasmic reticulum membrane. 1-acyl-sn-glycerol-3-phosphate acyltransferase (1-16:0, 2-18:1), ER membrane (EC 2.3.1.23, 2.3.1.51), encoded by SLC1 or ALE1. PMID 22345606.
- 2 H+ + palmitoleoyl-CoA(4-) + glycerol 3-phosphate => CoA + 1-acyl-sn-glycerol 3-phosphate (16:1) in the endoplasmic reticulum membrane. glycerol-3-phosphate acyltransferase (16:1), ER membrane (EC 2.3.1.15, 2.3.1.42), encoded by SCT1 or GPT2. PMID 22345606. model.S(1281,1001) curated (PR #222)
- palmitoleoyl-CoA(4-) + 1-acyl-sn-glycerol 3-phosphate (16:1) => CoA + phosphatidate (1-16:1, 2-16:1) in the endoplasmic reticulum membrane. 1-acyl-sn-glycerol-3-phosphate acyltransferase (1-16:1, 2-16:1), ER membrane (EC 2.3.1.23, 2.3.1.51), encoded by ALE1. PMID 22345606.
- H2O + phosphatidate (1-16:1, 2-16:1) => 2 H+ + phosphate + diglyceride (1-16:1, 2-16:1) in the endoplasmic reticulum membrane. PA phosphatase (1-16:1, 2-16:1), ER membrane (EC 3.1.3.4), encoded by PAH1. PMID 22345606. model.S(1281,1038) curated (PR #222)
- palmitoleoyl-CoA(4-) + diglyceride (1-16:1, 2-16:1) => CoA + triglyceride (1-16:1, 2-16:1, 3-16:1) in the endoplasmic reticulum membrane. diacylglycerol acyltransferase (1-16:1, 2-16:1, 3-16:1), ER membrane (EC 2.3.1.20, 2.3.1.22, 2.3.1.26), encoded by ARE1 or ARE2 or DGA1. PMID 22345606.
- oleoyl-CoA + 1-acyl-sn-glycerol 3-phosphate (16:1) => CoA + phosphatidate (1-16:1, 2-18:1) in the endoplasmic reticulum membrane. 1-acyl-sn-glycerol-3-phosphate acyltransferase (1-16:1, 2-18:1), ER membrane (EC 2.3.1.23, 2.3.1.51), encoded by SLC1 or ALE1. PMID 22345606.
- 2 H+ + stearoyl-CoA + glycerol 3-phosphate => CoA + 1-acyl-sn-glycerol 3-phosphate (18:0) in the endoplasmic reticulum membrane. glycerol-3-phosphate acyltransferase (18:0), ER membrane (EC 2.3.1.15, 2.3.1.42), encoded by GPT2. PMID 22345606. model.S(1281,1002) curated (PR #222)
- palmitoleoyl-CoA(4-) + 1-acyl-sn-glycerol 3-phosphate (18:0) => CoA + phosphatidate (1-18:0, 2-16:1) in the endoplasmic reticulum membrane. 1-acyl-sn-glycerol-3-phosphate acyltransferase (1-18:0, 2-16:1), ER membrane (EC 2.3.1.23, 2.3.1.51), encoded by ALE1. PMID 22345606.
- glycerol 3-phosphate [lipid particle] + 2 H+ [endoplasmic reticulum membrane] + stearoyl-CoA [lipid particle] => CoA [lipid particle] + 1-acyl-sn-glycerol 3-phosphate (18:0) [lipid particle]. glycerol-3-phosphate acyltransferase (18:0), lipid particle (EC 2.3.1.15, 2.3.1.42), encoded by GPT2. PMID 22345606. model.S(1281,1010) curated (PR #222)
- oleoyl-CoA + 1-acyl-sn-glycerol 3-phosphate (18:0) => CoA + phosphatidate (1-18:0, 2-18:1) in the lipid particle. 1-acyl-sn-glycerol-3-phosphate acyltransferase (1-18:0, 2-18:1), lipid particle (EC 2.3.1.51, 3.1.1.3), encoded by SLC1 or TGL4 or TGL5. PMID 22345606.
- triglyceride (1-16:0, 2-16:1, 3-16:0) + H2O => H+ + palmitate + diglyceride (1-16:0, 2-16:1) in the lipid particle. TAG lipase (1-16:0, 2-16:1, 3-16:0), lipid particle (EC 3.1.1.-, 3.1.1.3), encoded by LDH1 or TGL4 or TGL3 or TGL5 or ATG15. PMID 22345606.
- triglyceride (1-16:0, 2-16:1, 3-16:1) + H2O => H+ + palmitoleate + diglyceride (1-16:0, 2-16:1) in the lipid particle. TAG lipase (1-16:0, 2-16:1, 3-16:1), lipid particle (EC 3.1.1.-, 3.1.1.3), encoded by LDH1 or TGL4 or TGL3 or TGL5. PMID 22345606.
- triglyceride (1-16:0, 2-16:1, 3-18:0) + H2O => H+ + stearate + diglyceride (1-16:0, 2-16:1) in the lipid particle. TAG lipase (1-16:0, 2-16:1, 3-18:0), lipid particle (EC 3.1.1.-, 3.1.1.3), encoded by LDH1 or TGL4 or TGL3 or TGL5. PMID 22345606.
- triglyceride (1-16:0, 2-16:1, 3-18:1) + H2O => H+ + oleate + diglyceride (1-16:0, 2-16:1) in the lipid particle. TAG lipase (1-16:0, 2-16:1, 3-18:1), lipid particle (EC 3.1.1.-, 3.1.1.3), encoded by LDH1 or TGL4 or TGL3 or TGL5. PMID 22345606.
- triglyceride (1-16:1, 2-16:1, 3-16:0) + H2O => H+ + palmitate + diglyceride (1-16:1, 2-16:1) in the lipid particle. TAG lipase (1-16:1, 2-16:1, 3-16:0), lipid particle (EC 3.1.1.-, 3.1.1.3), encoded by LDH1 or TGL4 or TGL3 or TGL5. PMID 22345606.
- triglyceride (1-16:1, 2-16:1, 3-16:1) + H2O => H+ + palmitoleate + diglyceride (1-16:1, 2-16:1) in the lipid particle. TAG lipase (1-16:1, 2-16:1, 3-16:1), lipid particle (EC 3.1.1.-, 3.1.1.3), encoded by LDH1 or TGL4 or TGL3 or TGL5. PMID 22345606.
- triglyceride (1-16:1, 2-16:1, 3-18:0) + H2O => H+ + stearate + diglyceride (1-16:1, 2-16:1) in the lipid particle. TAG lipase (1-16:1, 2-16:1, 3-18:0), lipid particle (EC 3.1.1.-, 3.1.1.3), encoded by LDH1 or TGL4 or TGL3 or TGL5. PMID 22345606.
- triglyceride (1-16:1, 2-16:1, 3-18:1) + H2O => H+ + oleate + diglyceride (1-16:1, 2-16:1) in the lipid particle. TAG lipase (1-16:1, 2-16:1, 3-18:1), lipid particle (EC 3.1.1.-, 3.1.1.3), encoded by LDH1 or TGL4 or TGL3 or TGL5. PMID 22345606.
- triglyceride (1-18:0, 2-16:1, 3-16:0) + H2O => H+ + palmitate + diglyceride (1-18:0, 2-16:1) in the lipid particle. TAG lipase (1-18:0, 2-16:1, 3-16:0), lipid particle (EC 3.1.1.-, 3.1.1.3), encoded by LDH1 or TGL4 or TGL3 or TGL5. PMID 22345606.
- triglyceride (1-18:0, 2-16:1, 3-16:1) + H2O => H+ + palmitoleate + diglyceride (1-18:0, 2-16:1) in the lipid particle. TAG lipase (1-18:0, 2-16:1, 3-16:1), lipid particle (EC 3.1.1.-, 3.1.1.3), encoded by LDH1 or TGL4 or TGL3 or TGL5. PMID 22345606.
- triglyceride (1-18:0, 2-16:1, 3-18:0) + H2O => H+ + stearate + diglyceride (1-18:0, 2-16:1) in the lipid particle. TAG lipase (1-18:0, 2-16:1, 3-18:0), lipid particle (EC 3.1.1.-, 3.1.1.3), encoded by LDH1 or TGL4 or TGL3 or TGL5. PMID 22345606.
- triglyceride (1-18:0, 2-16:1, 3-18:1) + H2O => H+ + oleate + diglyceride (1-18:0, 2-16:1) in the lipid particle. TAG lipase (1-18:0, 2-16:1, 3-18:1), lipid particle (EC 3.1.1.-, 3.1.1.3), encoded by LDH1 or TGL4 or TGL3 or TGL5. PMID 22345606.
- triglyceride (1-18:1, 2-16:1, 3-16:0) + H2O => H+ + palmitate + diglyceride (1-18:1, 2-16:1) in the lipid particle. TAG lipase (1-18:1, 2-16:1, 3-16:0), lipid particle (EC 3.1.1.-, 3.1.1.3), encoded by LDH1 or TGL4 or TGL3 or TGL5. PMID 22345606.
- triglyceride (1-18:1, 2-16:1, 3-16:1) + H2O => H+ + palmitoleate + diglyceride (1-18:1, 2-16:1) in the lipid particle. TAG lipase (1-18:1, 2-16:1, 3-16:1), lipid particle (EC 3.1.1.-, 3.1.1.3), encoded by LDH1 or TGL4 or TGL3 or TGL5. PMID 22345606.
- triglyceride (1-18:1, 2-16:1, 3-18:0) + H2O => H+ + stearate + diglyceride (1-18:1, 2-16:1) in the lipid particle. TAG lipase (1-18:1, 2-16:1, 3-18:0), lipid particle (EC 3.1.1.-, 3.1.1.3), encoded by LDH1 or TGL4 or TGL3 or TGL5. PMID 22345606.
- triglyceride (1-18:1, 2-16:1, 3-18:1) + H2O => H+ + oleate + diglyceride (1-18:1, 2-16:1) in the lipid particle. TAG lipase (1-18:1, 2-16:1, 3-18:1), lipid particle (EC 3.1.1.-, 3.1.1.3), encoded by LDH1 or TGL4 or TGL3 or TGL5. PMID 22345606.
- triglyceride (1-16:0, 2-18:1, 3-16:0) + H2O => H+ + palmitate + diglyceride (1-16:0, 2-18:1) in the lipid particle. TAG lipase (1-16:0, 2-18:1, 3-16:0), lipid particle (EC 3.1.1.-, 3.1.1.3), encoded by LDH1 or TGL4 or TGL3 or TGL5. PMID 22345606.
- triglyceride (1-16:0, 2-18:1, 3-16:1) + H2O => H+ + palmitoleate + diglyceride (1-16:0, 2-18:1) in the lipid particle. TAG lipase (1-16:0, 2-18:1, 3-16:1), lipid particle (EC 3.1.1.-, 3.1.1.3), encoded by LDH1 or TGL4 or TGL3 or TGL5. PMID 22345606.
- triglyceride (1-16:0, 2-18:1, 3-18:0) + H2O => H+ + stearate + diglyceride (1-16:0, 2-18:1) in the lipid particle. TAG lipase (1-16:0, 2-18:1, 3-18:0), lipid particle (EC 3.1.1.-, 3.1.1.3), encoded by LDH1 or TGL4 or TGL3 or TGL5. PMID 22345606.
- triglyceride (1-16:0, 2-18:1, 3-18:1) + H2O => H+ + oleate + diglyceride (1-16:0, 2-18:1) in the lipid particle. TAG lipase (1-16:0, 2-18:1, 3-18:1), lipid particle (EC 3.1.1.-, 3.1.1.3), encoded by LDH1 or TGL4 or TGL3 or TGL5. PMID 22345606.
- triglyceride (1-16:1, 2-18:1, 3-16:0) + H2O => H+ + palmitate + diglyceride (1-16:1, 2-18:1) in the lipid particle. TAG lipase (1-16:1, 2-18:1, 3-16:0), lipid particle (EC 3.1.1.-, 3.1.1.3), encoded by LDH1 or TGL4 or TGL3 or TGL5. PMID 22345606.
- triglyceride (1-16:1, 2-18:1, 3-16:1) + H2O => H+ + palmitoleate + diglyceride (1-16:1, 2-18:1) in the lipid particle. TAG lipase (1-16:1, 2-18:1, 3-16:1), lipid particle (EC 3.1.1.-, 3.1.1.3), encoded by LDH1 or TGL4 or TGL3 or TGL5. PMID 22345606.
- triglyceride (1-16:1, 2-18:1, 3-18:0) + H2O => H+ + stearate + diglyceride (1-16:1, 2-18:1) in the lipid particle. TAG lipase (1-16:1, 2-18:1, 3-18:0), lipid particle (EC 3.1.1.-, 3.1.1.3), encoded by LDH1 or TGL4 or TGL3 or TGL5. PMID 22345606.
- triglyceride (1-16:1, 2-18:1, 3-18:1) + H2O => H+ + oleate + diglyceride (1-16:1, 2-18:1) in the lipid particle. TAG lipase (1-16:1, 2-18:1, 3-18:1), lipid particle (EC 3.1.1.-, 3.1.1.3), encoded by LDH1 or TGL4 or TGL3 or TGL5. PMID 22345606.
- triglyceride (1-18:0, 2-18:1, 3-16:0) + H2O => H+ + palmitate + diglyceride (1-18:0, 2-18:1) in the lipid particle. TAG lipase (1-18:0, 2-18:1, 3-16:0), lipid particle (EC 3.1.1.-, 3.1.1.3), encoded by LDH1 or TGL4 or TGL3 or TGL5. PMID 22345606.
- triglyceride (1-18:0, 2-18:1, 3-16:1) + H2O => H+ + palmitoleate + diglyceride (1-18:0, 2-18:1) in the lipid particle. TAG lipase (1-18:0, 2-18:1, 3-16:1), lipid particle (EC 3.1.1.-, 3.1.1.3), encoded by LDH1 or TGL4 or TGL3 or TGL5. PMID 22345606.
- triglyceride (1-18:0, 2-18:1, 3-18:0) + H2O => H+ + stearate + diglyceride (1-18:0, 2-18:1) in the lipid particle. TAG lipase (1-18:0, 2-18:1, 3-18:0), lipid particle (EC 3.1.1.-, 3.1.1.3), encoded by LDH1 or TGL4 or TGL3 or TGL5. PMID 22345606.
- triglyceride (1-18:0, 2-18:1, 3-18:1) + H2O => H+ + oleate + diglyceride (1-18:0, 2-18:1) in the lipid particle. TAG lipase (1-18:0, 2-18:1, 3-18:1), lipid particle (EC 3.1.1.-, 3.1.1.3), encoded by LDH1 or TGL4 or TGL3 or TGL5. PMID 22345606.
- triglyceride (1-18:1, 2-18:1, 3-16:0) + H2O => H+ + palmitate + diglyceride (1-18:1, 2-18:1) in the lipid particle. TAG lipase (1-18:1, 2-18:1, 3-16:0), lipid particle (EC 3.1.1.-, 3.1.1.3), encoded by LDH1 or TGL4 or TGL3 or TGL5. PMID 22345606.
- triglyceride (1-18:1, 2-18:1, 3-16:1) + H2O => H+ + palmitoleate + diglyceride (1-18:1, 2-18:1) in the lipid particle. TAG lipase (1-18:1, 2-18:1, 3-16:1), lipid particle (EC 3.1.1.-, 3.1.1.3), encoded by LDH1 or TGL4 or TGL3 or TGL5. PMID 22345606.
- triglyceride (1-18:1, 2-18:1, 3-18:0) + H2O => H+ + stearate + diglyceride (1-18:1, 2-18:1) in the lipid particle. TAG lipase (1-18:1, 2-18:1, 3-18:0), lipid particle (EC 3.1.1.-, 3.1.1.3), encoded by LDH1 or TGL4 or TGL3 or TGL5. PMID 22345606.
- triglyceride (1-18:1, 2-18:1, 3-18:1) + H2O => H+ + oleate + diglyceride (1-18:1, 2-18:1) in the lipid particle. TAG lipase (1-18:1, 2-18:1, 3-18:1), lipid particle (EC 3.1.1.-, 3.1.1.3), encoded by LDH1 or TGL4 or TGL3 or TGL5. PMID 22345606.
- H2O + 1-monoglyceride (16:0) => H+ + palmitate + glycerol in the lipid particle. MAG lipase (1-16:0), lipid particle (EC 3.1.1.23), encoded by YJU3. PMID 22345606.
- H2O + 1-monoglyceride (16:1) => H+ + palmitoleate + glycerol in the lipid particle. MAG lipase (1-16:1), lipid particle (EC 3.1.1.23), encoded by YJU3. PMID 22345606.
- H2O + 1-monoglyceride (18:0) => H+ + stearate + glycerol in the lipid particle. MAG lipase (1-18:0), lipid particle (EC 3.1.1.23), encoded by YJU3. PMID 22345606.
- H2O + 1-monoglyceride (18:1) => H+ + oleate + glycerol in the lipid particle. MAG lipase (1-18:1), lipid particle (EC 3.1.1.23), encoded by YJU3. PMID 22345606.
- phosphatidate (1-16:0, 2-16:1) + H+ + ATP <=> ADP + 1,2-diacylglycerol 3-diphosphate (1-16:0, 2-16:1) in the Golgi membrane. PA kinase (1-16:0, 2-16:1), Golgi membrane, no gene assigned. model.S(1640,2934) curated (PR #222)
- phosphatidate (1-16:1, 2-16:1) + H+ + ATP <=> ADP + 1,2-diacylglycerol 3-diphosphate (1-16:1, 2-16:1) in the Golgi membrane. PA kinase (1-16:1, 2-16:1), Golgi membrane, no gene assigned. model.S(1640,2935) curated (PR #222)
- phosphatidate (1-18:0, 2-16:1) + H+ + ATP <=> ADP + 1,2-diacylglycerol 3-diphosphate (1-18:0, 2-16:1) in the Golgi membrane. PA kinase (1-18:0, 2-16:1), Golgi membrane, no gene assigned. model.S(1640,2936) curated (PR #222)
- phosphatidate (1-18:1, 2-16:1) + H+ + ATP <=> ADP + 1,2-diacylglycerol 3-diphosphate (1-18:1, 2-16:1) in the Golgi membrane. PA kinase (1-18:1, 2-16:1), Golgi membrane, no gene assigned. model.S(1640,2937) curated (PR #222)
- phosphatidate (1-16:0, 2-18:1) + H+ + ATP <=> ADP + 1,2-diacylglycerol 3-diphosphate (1-16:0, 2-18:1) in the Golgi membrane. PA kinase (1-16:0, 2-18:1), Golgi membrane, no gene assigned. model.S(1640,2938) curated (PR #222)
- phosphatidate (1-16:1, 2-18:1) + H+ + ATP <=> ADP + 1,2-diacylglycerol 3-diphosphate (1-16:1, 2-18:1) in the Golgi membrane. PA kinase (1-16:1, 2-18:1), Golgi membrane, no gene assigned. model.S(1640,2939) curated (PR #222)
- phosphatidate (1-18:0, 2-18:1) + H+ + ATP <=> ADP + 1,2-diacylglycerol 3-diphosphate (1-18:0, 2-18:1) in the Golgi membrane. PA kinase (1-18:0, 2-18:1), Golgi membrane, no gene assigned. model.S(1640,2940) curated (PR #222)
- phosphatidate (1-18:1, 2-18:1) + H+ + ATP <=> ADP + 1,2-diacylglycerol 3-diphosphate (1-18:1, 2-18:1) in the Golgi membrane. PA kinase (1-18:1, 2-18:1), Golgi membrane, no gene assigned. model.S(1640,2941) curated (PR #222)
- phosphatidate (1-16:0, 2-16:1) + H+ + ATP <=> ADP + 1,2-diacylglycerol 3-diphosphate (1-16:0, 2-16:1) in the vacuolar membrane. PA kinase (1-16:0, 2-16:1), vacuolar membrane, no gene assigned. model.S(1658,2942) curated (PR #222)
- phosphatidate (1-16:1, 2-16:1) + H+ + ATP <=> ADP + 1,2-diacylglycerol 3-diphosphate (1-16:1, 2-16:1) in the vacuolar membrane. PA kinase (1-16:1, 2-16:1), vacuolar membrane, no gene assigned. model.S(1658,2943) curated (PR #222)
- phosphatidate (1-18:0, 2-16:1) + H+ + ATP <=> ADP + 1,2-diacylglycerol 3-diphosphate (1-18:0, 2-16:1) in the vacuolar membrane. PA kinase (1-18:0, 2-16:1), vacuolar membrane, no gene assigned. model.S(1658,2944) curated (PR #222)
- phosphatidate (1-18:1, 2-16:1) + H+ + ATP <=> ADP + 1,2-diacylglycerol 3-diphosphate (1-18:1, 2-16:1) in the vacuolar membrane. PA kinase (1-18:1, 2-16:1), vacuolar membrane, no gene assigned. model.S(1658,2945) curated (PR #222)
- phosphatidate (1-16:0, 2-18:1) + H+ + ATP <=> ADP + 1,2-diacylglycerol 3-diphosphate (1-16:0, 2-18:1) in the vacuolar membrane. PA kinase (1-16:0, 2-18:1), vacuolar membrane, no gene assigned. model.S(1658,2946) curated (PR #222)
- phosphatidate (1-16:1, 2-18:1) + H+ + ATP <=> ADP + 1,2-diacylglycerol 3-diphosphate (1-16:1, 2-18:1) in the vacuolar membrane. PA kinase (1-16:1, 2-18:1), vacuolar membrane, no gene assigned. model.S(1658,2947) curated (PR #222)
- phosphatidate (1-18:0, 2-18:1) + H+ + ATP <=> ADP + 1,2-diacylglycerol 3-diphosphate (1-18:0, 2-18:1) in the vacuolar membrane. PA kinase (1-18:0, 2-18:1), vacuolar membrane, no gene assigned. model.S(1658,2948) curated (PR #222)
- phosphatidate (1-18:1, 2-18:1) + H+ + ATP <=> ADP + 1,2-diacylglycerol 3-diphosphate (1-18:1, 2-18:1) in the vacuolar membrane. PA kinase (1-18:1, 2-18:1), vacuolar membrane, no gene assigned. model.S(1658,2949) curated (PR #222)
- Acyl-CoA + 1-acyl-sn-glycerol 3-phosphate <=> CoA + 1,2-diacyl-sn-glycerol 3-phosphate in the endoplasmic reticulum. acyl-CoA:sn-glycerol-3-phosphate 1-O-acyltransferase (EC 2.3.1.51), encoded by ICT1 or LOA1. added after new annotation (PR #142)
- H2O + glycerol 2-phosphate(2-) => glycerol + phosphate in the cytoplasm. Glycerol-2-phosphate phosphohydrolase (EC 3.1.3.19), no gene assigned. added after the Biolog update (PR #149); rhea:13105;glycerol 2-phosphate(2-)_P Source
- H2O + glycerol 1-phosphate => glycerol + phosphate in the cytoplasm. glycerol-1-phosphate phosphohydrolase, encoded by GPP1 or GPP2. added after the Biolog update (PR #149); glycerol 1-phosphate_P Source